Model Exported from COBRA Toolbox (emilpaulitz/PCM): MetaCyc:photorespiration III
Organism: an organism or community that the file does not name
3 reactions and 6 genes.

- O2, oxygen + Ribulose 1,5-bisphosphate + 3 rubisco carboxylation/oxygenation constraint → 2 H+, proton + 3-Phosphoglycerate + 2-Phosphoglycolate in the chloroplast. RuBisCO (EC 4.1.1.39), encoded by ((lcl_NC_052616.1_prot_XP_039169416.1_1772 or lcl_NC_052618.1_prot_XP_039172239.1_607 or rbcL_GeneID:9829664_ribulose) and lcl_NC_052613.1_prot_XP_010044264.2_3635) or ((lcl_NC_052616.1_prot_XP_039169416.1_1772 or lcl_NC_052618.1_prot_XP_039172239.1_607 or rbcL_GeneID:9829664_ribulose) and lcl_NC_052613.1_prot_XP_010044264.2_3635) or ((lcl_NC_052616.1_prot_XP_039169416.1_1772 or lcl_NC_052618.1_prot_XP_039172239.1_607 or rbcL_GeneID:9829664_ribulose) and lcl_NC_052613.1_prot_XP_010044264.2_3635) or ((lcl_NC_052616.1_prot_XP_039169416.1_1772 or lcl_NC_052618.1_prot_XP_039172239.1_607 or rbcL_GeneID:9829664_ribulose) and lcl_NC_052613.1_prot_XP_010044264.2_3635).
- H2O, water + 2-Phosphoglycolate → Orthophosphate + Glycolate in the chloroplast. 2-phosphoglycolate phosphohydrolase (EC 3.1.3.18), encoded by LOC104426948 or lcl_NC_052613.1_prot_XP_010038421.2_1812.
- NAD+ + Glycerate ⇌ NADH + Hydroxypyruvate in the chloroplast. D-glycerate:NAD+ 2-oxidoreductase (EC 1.1.1.26, 1.1.1.29, 1.1.1.81), no gene assigned. Imported from aragem model, gpr from Uniprot

Genes: LOC104426948, lcl_NC_052613.1_prot_XP_010038421.2_1812, lcl_NC_052616.1_prot_XP_039169416.1_1772, lcl_NC_052618.1_prot_XP_039172239.1_607, rbcL_GeneID:9829664_ribulose, lcl_NC_052613.1_prot_XP_010044264.2_3635